Peptidoglycan biosynthesis in Sphingobium chlorophenolicum L-1
Subsystem of KBase model GCF_000147835.2, a genome-scale metabolic model of Sphingobium chlorophenolicum L-1. It holds 7 reactions and 4 genes.
The model file names no subsystems; reactions are grouped by the subsystem or pathway that their identifiers have in BiGG, VMH, KEGG or MetaCyc, so a group may be only a fragment of its pathway.

reaction | equation | compartment | EC | gene rule | PMID
Undecaprenyl-diphosphate phosphohydrolase | H2O + Bactoprenyl diphosphate → Phosphate + 2 H+ + Undecaprenylphosphate | cytosol | 3.6.1.27 | SPHCH_RS09585 | -
UDPMurAc(oyl-L-Ala-D-gamma-Glu-L-Lys-D-Ala-D-Ala):undecaprenyl-phosphate phospho-N-acetylmuramoyl-pentapeptide-transferase | Undecaprenylphosphate + UDPMurAc(oyl-L-Ala-D-gamma-Glu-L-Lys-D-Ala-D-Ala) ⇌ UMP + MurAc(oyl-L-Ala-D-gamma-Glu-L-Lys-D-Ala-D-Ala)-diphospho- undecaprenol | cytosol | 2.7.8.13 | SPHCH_RS07195 | -
UDP-N-acetylmuramoyl-L-alanyl-gamma-D-glutamyl-meso-2,6-diaminopimeloyl-D-alanyl-D-alanine:undecaprenyl-phosphate phospho-N-acetylmuramoyl-pentapeptide-transferase | Undecaprenylphosphate + UDP-N-acetylmuramoyl-L-alanyl-D-glutamyl-6-carboxy-L-lysyl-D-alanyl- D-alanine ⇌ UMP + Undecaprenyl-diphospho-N-acetylmuramoyl-L-alanyl-D-glutamyl-meso-2-6-diaminopimeloyl-D-alanyl-D-alanine | cytosol | 2.7.8.13 | SPHCH_RS07195 | -
UDP-N-acetyl-D-glucosamine:undecaprenyl-diphospho-N-acetylmuramoyl-L-alanyl-gamma-D-glutamyl-meso-2,6-diaminopimeloyl-D-alanyl-D-alanine 4-beta-N-acetylglucosaminlytransferase | UDP-N-acetylglucosamine + Undecaprenyl-diphospho-N-acetylmuramoyl-L-alanyl-D-glutamyl-meso-2-6-diaminopimeloyl-D-alanyl-D-alanine ⇌ UDP + Undecaprenyl-diphospho-N-acetylmuramoyl--N-acetylglucosamine-L-ala-D-glu-meso-2-6-diaminopimeloyl-D-ala-D-ala | cytosol | 2.4.1.227 | SPHCH_RS07180 | -
Undecaprenyl-diphospho-N-acetylmuramoyl-(N-acetylglucosamine)- | ATP + NH3 + Undecaprenyl-diphospho-N-acetylmuramoyl--N-acetylglucosamine-L-ala-D-glu-meso-2-6-diaminopimeloyl-D-ala-D-ala → ADP + Phosphate + H+ + Undecaprenyl-diphospho-N-acetylmuramoyl-(N-acetylglucosamine)-L-alanyl-D-glutaminyl-meso-2,6-diaminopimeloyl-D-alanyl-D-alanine | cytosol | 6.3.1.2 | SPHCH_RS05055 | -
UDP-N-acetyl-D-glucosamine:N-acetyl-alpha-D-muramyl(oyl-L-Ala-gamma-D-Glu-L-Lys-D-Ala-D-Ala)-diphosphoundecaprenol 4-beta-N-acetylglucosaminlytransferase | UDP-N-acetylglucosamine + MurAc(oyl-L-Ala-D-gamma-Glu-L-Lys-D-Ala-D-Ala)-diphospho- undecaprenol ⇌ UDP + Undecaprenyl-diphospho-N-acetylmuramoyl-(N-acetylglucosamine)-L-alanyl-gamma-D-glutamyl-L-lysyl-D-alanyl-D-alanine | cytosol | 2.4.1.227 | SPHCH_RS07180 | -
Undecaprenyl-diphospho-N-acetylmuramoyl-(N-acetylglucosamine)-L-alanyl-gamma-D-glutamyl-L-lysyl-D-alanyl-D-alanine:ammonia ligase (ADP-forming) | ATP + NH3 + Undecaprenyl-diphospho-N-acetylmuramoyl-(N-acetylglucosamine)-L-alanyl-gamma-D-glutamyl-L-lysyl-D-alanyl-D-alanine → ADP + Phosphate + H+ + Undecaprenyl-diphospho-N-acetylmuramoyl-(N-acetylglucosamine)-L-alanyl-D-isoglutaminyl-L-lysyl-D-alanyl-D-alanine | cytosol | 6.3.5.- | SPHCH_RS05055 | -